1033736.3 (emmamglass/ProbioticsAndWomensHealth): Phenylalanine metabolism
Organism: Brevibacterium senegalense
20 reactions and 50 genes.
The model file names no subsystems; reactions are grouped by the subsystem or pathway that their identifiers have in BiGG, VMH, KEGG or MetaCyc, so a group may be only a fragment of its pathway.
Identifiers like mcht:MCHIJ_42380 are KEGG genes, often of other species, which seem to stand in for this genome's matching genes.

1. 2,3-Dehydroadipyl-Coa Hydratase, EC 4.2.1.17
   (3S)-3-Hydroxyadipyl-CoA <-> 5-Carboxy-2-pentenoyl-CoA + H2O  (cytosol)
   Genes: mcht:MCHIJ_42380 or bri:FDF13_02495 or noy:EXE57_11590 or bri:FDF13_06545 or jaj:EKL02_06545 or rav:AAT18_05515 or pseh:XF36_12170 or dex:HWD60_13890 or strr:EKD16_16075 or blut:EW640_06510 or blut:EW640_06515

2. 3-oxo-5,6-dehydrosuberyl-CoA thiolase, EC 2.3.1.16
   (5Z)-7-carboxy-3-oxohept-5-enoyl-CoA + CoA <-> Acetyl-CoA + 5-Carboxy-2-pentenoyl-CoA  (cytosol)
   Genes: psuu:Psuf_001480 or tfl:RPIT_10390 or brf:E4M01_05735 or tab:CIG75_18120 or aalg:AREALGSMS7_02917

3. Succinyl-CoA:acetyl-CoA C-acyltransferase, EC 2.3.1.-, 2.3.1.16, 2.3.1.174
   Acetyl-CoA + Succinyl-CoA <-> 3-Oxoadipyl-CoA + CoA  (cytosol)
   Genes: bri:FDF13_02465 or bri:FDF13_06500

4. 3-Hydroxyadipyl-Coa Dehydrogenase, EC 1.1.1.157, 1.1.1.35
   NAD + (3S)-3-Hydroxyadipyl-CoA <-> 3-Oxoadipyl-CoA + NADH + H+  (cytosol)
   Genes: bri:FDF13_10945 or roa:Pd630_LPD03673

5. 2-(1,2-Epoxy-1,2-Dihydrophenyl)Acetyl-Coa Isomerase, EC 5.3.3.18
   2-Oxepin-2(3H)-ylideneacetyl-CoA -> 2-(1,2-Epoxy-1,2-dihydrophenyl)acetyl-CoA  (cytosol)
   Genes: psuu:Psuf_001480 or tfl:RPIT_10390 or brf:E4M01_05735 or tab:CIG75_18120 or aalg:AREALGSMS7_02917

6. 2-phenylacetamide amidohydrolase, EC 3.5.1.4
   2-Phenylacetamide + H2O + H+ <-> NH3 + PACT  (cytosol)
   Genes: blin:BLSMQ_2002 or vei:Veis_0353 or bri:FDF13_10080 or blin:BLSMQ_0899 or lagg:B0E33_10030

7. Phenylacetate-Coa Ligase, EC 6.2.1.30
   PACT + ATP + CoA -> Phenylacetyl-CoA + PPi + AMP + 2 H+  (cytosol)
   Genes: dwd:DSCW_47150 or dalk:DSCA_28400 or orz:FNH13_06800 or dov:DSCO28_35770 or cvi:CV_4319

8. Phenylacetyl-Coa:Oxygen Oxidoreductase (1,2-Epoxidizing), EC 1.14.13.149
   NADPH + O2 + H+ + Phenylacetyl-CoA -> H2O + NADP + 2-(1,2-Epoxy-1,2-dihydrophenyl)acetyl-CoA  (cytosol)
   Genes: samy:DB32_005349 or npn:JI59_20045 or rup:DTQ70_04770

9. phenylacetyl-CoA:quinone oxidoreductase, EC 1.17.5.1
   H2O + 2 Chinone + Phenylacetyl-CoA <-> Phenylglyoxylyl-CoA + 2 Quinol  (cytosol)
   Genes: aza:AZKH_2905

10. phenylglyoxylyl-CoA hydrolase, EC 3.1.2.25
   H2O + Phenylglyoxylyl-CoA -> CoA + H+ + Benzoylformate  (cytosol)
   Genes: aza:AZKH_2905

11. Phenylalanine Transaminase, EC 2.6.1.1, 2.6.1.5, 2.6.1.57
   L-Glutamate + Phenylpyruvate <-> 2-Oxoglutarate + L-Phenylalanine  (cytosol)
   Genes: bri:FDF13_13340 or blut:EW640_13085 or cug:C1N91_07890 or pmut:DPM13_18890 or tro:trd_1303 or rmu:RMDY18_04250 or cku:UL82_00420 or bly:A2T55_12845

12. Phenylpropanoate:NAD+ delta2-oxidoreductase, EC 1.3.1.31
   (E)-Cinnamate + NADH + H+ <-> Phenylpropanoate + NAD  (cytosol)
   Genes: jde:Jden_1587

13. 3-phenylpropanoate,NADH:oxygen oxidoreductase (2,3-hydroxylating), EC 1.14.12.19
   NADH + O2 + H+ + Phenylpropanoate -> cis-3-(3-carboxyethyl)-3,5-cyclohexadiene-1,2-diol + NAD  (cytosol)
   Genes: eke:EK0264_02640 or bri:FDF13_03720 or bri:FDF13_11445

14. N-Benzoylglycine amidohydrolase, EC 3.5.1.32
   Hippurate + H2O <-> Glycine + Benzoate  (cytosol)
   Genes: emx:FKV68_03245 or pht:BLM14_26100

15. Caffeoyl-CoA O-methyltransferase, EC 2.1.1.104
   Caffeoyl-CoA + S-Adenosyl-L-methionine <-> Feruloyl-CoA + S-Adenosyl-homocysteine + H+  (cytosol)
   Genes: sro:Sros_8039

16. trans-Cinnamate,NADH:oxygen oxidoreductase (2,3-hydroxylating), EC 1.14.12.19
   NADH + O2 + H+ + (E)-Cinnamate -> cis-3-(3-Carboxyethenyl)-3,5-cyclohexadiene-1,2-diol + NAD  (cytosol)
   Genes: eke:EK0264_02640 or bri:FDF13_03720 or bri:FDF13_11445

17. 2-oxepin-2(3H)-ylideneacetyl-CoA hydrolyase, EC 3.3.2.12, 3.7.1.16
   2-Oxepin-2(3H)-ylideneacetyl-CoA + H2O <-> (5Z)-3,8-dioxooct-5-enoyl-CoA  (cytosol)
   Genes: tth:TT_C0604

18. 3-Oxo-5,6-Dehydrosuberyl-Coa Semialdehyde:Nadp+ Oxidoreductase, EC 1.17.1.7, 1.2.1.91
   (5Z)-3,8-dioxooct-5-enoyl-CoA + H2O + NADP <-> (5Z)-7-carboxy-3-oxohept-5-enoyl-CoA + NADPH + 2 H+  (cytosol)
   Genes: tth:TT_C0604

19. 4-Hydroxy-2-Oxopentanoate Pyruvate-Lyase (Acetaldehyde-Forming), EC 4.1.3.39
   Pyruvate + Acetaldehyde <-> 4-Hydroxy-2-oxovalerate  (cytosol)

20. 2-oxopent-4-enoate hydratase, EC 4.2.1.80
   Oxopent-4-enoate + H2O <-> 4-Hydroxy-2-oxovalerate  (cytosol)